One subsystem of Generated by homology with MetaCyc database (JunGeng/Microbiota-D3), a genome-scale metabolic model of Methanobrevibacter smithii ATCC 35061: 3 reactions and 2 genes.

reaction | equation | compartment | EC | gene rule | PMID
glutamine:fructose-6-phosphate amidotransferase;D-glucosamine-6-phosphate synthase;glutaminemdashfructose-6-phosphate transaminase;glucosamine:fructose-6-phosphate aminotransferase;L-glutaminemdashD-fructose-6-phosphate aminotransferase;glucosamine-fructose-6-phosphate aminotransferase | beta-D-fructofuranose 6-phosphate + L-glutamine <-> D-Glucosamine phosphate + L-glutamate | system | 2.6.1.16 | glmS | -
galactosamine-1-phosphate N-acetyltransferase | acetyl-CoA + alpha-D-galactosamine-1-phosphate -> coenzyme A + N-acetyl-alpha-D-galactosamine 1-phosphate + H+ | system | - | glmU | -
UDP-N-acetylgalactosamine diphosphorylase | N-acetyl-alpha-D-galactosamine 1-phosphate + H+ + UTP -> UDP-N-acetyl-alpha-D-galactosamine + diphosphate | system | 2.7.7.83 | glmU | -

Genes: glmS, glmU

Subsystem: UDP-N-acetyl-D-galactosamine biosynthesis III